Steroid degradation in Mycobacterium tuberculosis UT205
Subsystem of Path2Models BMID000000142396, a genome-scale metabolic model of Mycobacterium tuberculosis UT205. It holds 8 reactions and 11 genes.
The model assigns no subsystems; reactions are grouped by the KEGG pathway of their KEGG reaction, so a group may be only a fragment of its pathway. Arrows are two-way because the pipeline did not curate directions.

- H(+) + 3-Hydroxy-5,9,17-trioxo-4,5:9,10-disecoandrosta-1(10),2-dien-4-oate <=> 3,4-dihydroxy-9,10-secoandrosta-1,3,5(10)-triene-9,17-dione + dioxygen in the intracellular. 3,4-Dihydroxy-9,10-secoandrosta-1,3,5(10)-triene-9,17-dione:oxygen 4,5-oxidoreductase (decyclizing) (EC 1.13.11.25), encoded by UDA_3568c.
- H(+) + H2O + 3,4-dihydroxy-9,10-secoandrosta-1,3,5(10)-triene-9,17-dione + flavin mononucleotide <=> FMNH2 + dioxygen + 3-hydroxy-9,10-secoandrosta-1,3,5(10)-triene-9,17-dione in the intracellular. 3-hydroxy-9,10-secoandrosta-1,3,5(10)-triene-9,17-dione,FMNH2:oxygen oxidoreductase (EC 1.14.14.12), encoded by UDA_3567c or UDA_3570c.
- cholesterol + dioxygen <=> hydrogen peroxide + cholest-4-en-3-one in the intracellular. Cholesterol:oxygen oxidoreductase (EC 1.1.3.6), encoded by UDA_3409c.
- H2O + 3-oxocholest-4-en-26-ol + NAD(+) <=> H(+) + NADH(2-) + dioxygen + cholest-4-en-3-one in the intracellular. cholest-4-en-3-one,NADH:oxygen oxidoreductase (26-hydroxylating) (EC 1.14.13.141), encoded by UDA_3545c or UDA_3518c.
- H(+) + NADH(2-) + cholest-4-en-3-one <=> cholesterol + NAD(+) in the intracellular. cholesterol:NAD+ 3-oxidoreductase (EC 1.1.1.145, 5.3.3.1), encoded by UDA_1106c.
- H2O + 9alpha-hydroxyandrosta-1,4-diene-3,17-dione + NAD(+) <=> H(+) + NADH(2-) + androsta-1,4-diene-3,17-dione + dioxygen in the intracellular. androsta-1,4-diene-3,17-dione,NADH:oxygen oxidoreductase (9alpha-hydroxylating) (EC 1.14.13.142), encoded by UDA_3526 or UDA_3571.
- androstenedione + an oxidized electron acceptor <=> AH2 + androsta-1,4-diene-3,17-dione in the intracellular. androstenedione:acceptor Delta1-oxidoreductase (EC 1.3.99.4), encoded by UDA_3537.
- H2O + 3-Hydroxy-5,9,17-trioxo-4,5:9,10-disecoandrosta-1(10),2-dien-4-oate <=> H(+) + 2-Hydroxy-cis-hex-2,4-dienoate + 9,17-dioxo-1,2,3,4,10,19-hexanorandrostan-5-oate in the intracellular. 4,5:9,10-diseco-3-hydroxy-5,9,17-trioxoandrosta-1(10),2-diene-4-oate hydrolase ( (2Z,4Z)-2-hydroxyhexa-2,4-dienoate-forming) (EC 3.7.1.17), encoded by UDA_3569c.

Genes: UDA_3409c, UDA_3545c, UDA_3518c, UDA_3567c, UDA_3570c, UDA_3568c, UDA_3569c, UDA_1106c, UDA_3537, UDA_3526, UDA_3571